One subsystem of AGORA2 Escherichia coli DEC1B, a genome-scale metabolic model of Escherichia coli DEC1B, version 2.01: 18 reactions and 31 genes.

1. N-Acetylneuraminate lyase, EC 4.1.3.3
   N-acetylneuraminate -> N-acetyl-D-mannosamine + Pyruvate  (cytosol)
   Genes: (WP_000224714.1 or BC88_RS06935) or (BC88_RS06935 or WP_000224714.1)

2. N-Acetyl-D-Mannosamine Kinase, EC 2.7.1.60
   N-acetyl-D-mannosamine + ATP -> N-acetyl-D-mannosamine 6-phosphate(2-) + ADP + proton  (cytosol)
   Genes: BC88_RS06950 or WP_000209053.1

3. N-acetylmannosamine 6-phosphate epimerase, EC 5.1.3.9
   N-acetyl-D-mannosamine 6-phosphate(2-) <-> N-acetyl-D-glucosamine 6-phosphate(2-)  (cytosol)
   Genes: BC88_RS06945

4. Phosphoacetylglucosamine Mutase, EC 5.4.2.3
   N-acetyl-D-glucosamine 6-phosphate(2-) <-> N-Acetyl-D-glucosamine 1-phosphate  (cytosol)
   Genes: BC88_RS23675 or WP_000090650.1 or WP_000816471.1

5. UDP-N-Acetylglucosamine Diphosphorylase, EC 2.7.7.23
   N-Acetyl-D-glucosamine 1-phosphate + proton + UTP -> Diphosphate + UDP-N-acetyl-alpha-D-glucosamine(2-)  (cytosol)
   Genes: 868134.3.4343_5_4.peg

6. UDP-N-acetylglucosamine 2-epimerase, EC 5.1.3.14
   UDP-N-acetyl-alpha-D-glucosamine(2-) <-> UDP-N-acetyl-D-mannosamine  (cytosol)
   Genes: BC88_RS04060 or WP_000866670.1

7. UDP-N-acetyl-D-mannosamine oxidoreductase, EC 1.1.1.336
   Water + 2 Nicotinamide adenine dinucleotide + UDP-N-acetyl-D-mannosamine -> 3 proton + 2 Nicotinamide adenine dinucleotide - reduced + UDP-N-acetyl-D-mannosaminouronate  (cytosol)
   Genes: WP_000006612.1 or BC88_RS04055

8. UDP-N-acetyl-D-glucosamine 2-epimerase (Hydrolysis), EC 3.2.1.183, 5.1.3.14, 5.1.3.7
   Water + UDP-N-acetyl-alpha-D-glucosamine(2-) <-> N-acetyl-D-mannosamine + proton + UDP  (cytosol)
   Genes: WP_000866670.1 or BC88_RS04060

9. N-Acetyl-D-mannosamine 6-phosphate hydrolase
   N-acetyl-D-mannosamine + hydrogenphosphate <-> N-acetyl-D-mannosamine 6-phosphate(2-) + Water  (cytosol)
   Genes: WP_001298457.1

10. UDP-N-Acetylglucosamine 4-Epimerase, EC 5.1.3.7
   UDP-N-acetyl-alpha-D-glucosamine(2-) <-> UDP-N-acetyl-D-galactosamine(2-)  (cytosol)
   Genes: BC88_RS20155 or (WP_001265446.1 or BC88_RS20155 or BC88_RS13095)

11. UDP-N-acetylglucosamine acyltransferase, EC 2.3.1.129
   (R)-3-Hydroxytetradecanoyl-[acyl-carrier protein] + UDP-N-acetyl-alpha-D-glucosamine(2-) <-> acyl carrier protein + UDP-3-O-(3-hydroxytetradecanoyl)-N-acetylglucosamine  (cytosol)
   Genes: BC88_RS22700 or WP_000565966.1

12. UDP-N-acetylglucosamine 1-carboxyvinyltransferase (EC 2.5.1.7)
   Phosphoenolpyruvate + UDP-N-acetyl-alpha-D-glucosamine(2-) <-> hydrogenphosphate + UDP-N-acetyl-3-O-(1-carboxyvinyl)-D-glucosamine  (cytosol)
   Genes: BC88_RS07080 or WP_000357259.1

13. N-Acetylglucosamine-6-Phosphate Deacetylase, EC 3.5.1.25
   N-acetyl-D-glucosamine 6-phosphate(2-) + Water -> Acetate + D-Glucosamine 6-phosphate  (cytosol)
   Genes: WP_000271154.1 or BC88_RS20560 or WP_001339975.1

14. Glucosamine-6-Phosphate Deaminase, EC 3.5.99.6
   D-Glucosamine 6-phosphate + Water -> D-Fructose 6-phosphate + Ammonium  (cytosol)
   Genes: WP_001237072.1 or WP_000766886.1 or BC88_RS20555

15. Glutamine-Fructose-6-Phosphate Transaminase, EC 2.6.1.16
   D-Fructose 6-phosphate + L-glutamine -> D-Glucosamine 6-phosphate + L-glutamate  (cytosol)
   Genes: 868134.3.4342.peg

16. Hexosaminidase, EC 3.2.1.52
   N,N-diacetylchitobiose + Water <-> 2 N-acetyl-D-glucosamine  (cytosol)
   Genes: WP_000529298.1

17. UDPglucosamine 4-epimerase
   UDP-glucosamine <-> UDP-galactosamine  (cytosol)
   Genes: BC88_RS13095 or BC88_RS20155 or WP_001265446.1

18. Hexokinase (D-Glucosamine:ATP), EC 2.7.1.1, 2.7.1.8
   ATP + D-Glucosamine -> ADP + D-Glucosamine 6-phosphate + proton  (cytosol)
   Genes: WP_001207098.1 or BC88_RS12400

Subsystem: Aminosugar metabolism